KBase model GCF_000294775.2: Propanoate metabolism
Organism: Cytobacillus oceanisediminis 2691
8 reactions and 8 genes.
The model file names no subsystems; reactions are grouped by the subsystem or pathway that their identifiers have in BiGG, VMH, KEGG or MetaCyc, so a group may be only a fragment of its pathway.

1. 2-Methyl-3-oxopropanoate:NAD+ oxidoreductase (CoA-propanoylating) (rxn00671_c0), EC 1.2.1.27
   NAD + CoA + 3-Oxo-2-methylpropanoate <=> NADH + CO2 + Propionyl-CoA  (cytosol)
   Genes: A361_RS25225
   KEGG R00922

2. propanoyl-CoA:phosphate propanoyltransferase (rxn00670_c0), EC 2.3.1.-, 2.3.1.222, 2.3.1.8
   Phosphate + Propionyl-CoA <=> CoA + Propionyl phosphate  (cytosol)
   Genes: A361_RS26255
   KEGG R00921

3. ATP:propanoate phosphotransferase (rxn00985_c0), EC 2.7.2.1, 2.7.2.15
   ATP + Propionate <=> ADP + Propionyl phosphate  (cytosol)
   Genes: A361_RS22320 and A361_RS26780
   KEGG R01353

4. Propanoate:CoA ligase (ADP-forming) (rxn00669_c0), EC 6.2.1.13
   ATP + CoA + Propionate <=> ADP + Phosphate + Propionyl-CoA  (cytosol)
   Genes: A361_RS22440
   KEGG R00920

5. glycerone-phosphate phosphate-lyase (methylglyoxal-forming) (rxn00748_c0), EC 4.2.3.3
   Glycerone-phosphate => Phosphate + 2-Oxopropanal  (cytosol)
   Genes: A361_RS19335
   KEGG R01016

6. ATP:propanoate adenylyltransferase (rxn00986_c0), EC 6.2.1.1, 6.2.1.17
   PPi + Propionyladenylate => ATP + Propionate  (cytosol)
   Genes: A361_RS22440
   KEGG R01354

7. Propionyladenylate:CoA propionyltransferase (rxn00675_c0), EC 6.2.1.1, 6.2.1.17
   CoA + Propionyladenylate => AMP + H+ + Propionyl-CoA  (cytosol)
   Genes: A361_RS22440
   KEGG R00926

8. Acetoacetyl-CoA:acetate CoA-transferase (rxn00990_c0), EC 2.8.3.-, 2.8.3.8
   Acetate + Acetoacetyl-CoA <=> Acetyl-CoA + Acetoacetate  (cytosol)
   Genes: A361_RS18695 and A361_RS18690
   KEGG R01359